Vitamin B12 metabolism in Streptococcus pneumoniae GA47597
Subsystem of AGORA2 Streptococcus pneumoniae GA47597, a genome-scale metabolic model of Streptococcus pneumoniae GA47597, version 2.01. It holds 11 reactions and 1 gene.

- Adenosyl cobyrinate diamide + 4 ATP + 4 L-glutamine + 4 Water → adenosyl-cobyric acid + 4 ADP + 4 L-glutamate + 4 proton + 4 hydrogenphosphate in the cytosol. adenosylcobyric acid synthase (glutamine-hydrolysing) (EC 6.3.5.10), encoded by 760842.3.1504.peg. MetaNetX MNXR81554.
- ATP + Cobinamide + proton ⇌ Adenosyl cobinamide + triphosphate(5-) in the cytosol. Cobinamide adenyltransferase (EC 2.5.1.17), no gene assigned. MetaNetX MNXR81868.
- Adenosyl cobinamide + ATP → Adenosyl cobinamide phosphate + ADP + proton in the cytosol. Adenosyl cobinamide kinase (EC 2.7.1.156), no gene assigned. MetaNetX MNXR81559.
- Adenosyl cobinamide phosphate + GTP + proton → Adenosine-GDP-cobinamide + Diphosphate in the cytosol. Adenosyl cobinamide phosphate guanyltransferase (EC 2.7.1.156), no gene assigned. MetaNetX MNXR356.
- Adenosine-GDP-cobinamide + N1-(alpha-D-ribosyl)-5,6-dimethylbenzimidazole → Adenosylcobalamin + GMP + proton in the cytosol. Adenosylcobalamin 5-phosphate synthase (EC 3.1.3.73), no gene assigned. MetaNetX MNXR81563.
- 2 S-Adenosyl-L-methionine + Coproporphyrinogen III → 2 Carbon dioxide + 2 5-Deoxyadenosine + 2 L-methionine + Protoporphyrinogen IX in the cytosol. Oxygen Independent coproporphyrinogen-III oxidase (EC 1.3.99.22), no gene assigned. MetaNetX MNXR1273.
- 3 Fumarate + Protoporphyrinogen IX → Protoporphyrin + 3 Succinate in the cytosol. protoporphyrinogen oxidase (anaerobic) (EC 1.3.3.4), no gene assigned. MetaNetX MNXR69778.
- N1-(5-Phospho-alpha-D-ribosyl)-5,6-dimethylbenzimidazole + Water → hydrogenphosphate + N1-(alpha-D-ribosyl)-5,6-dimethylbenzimidazole in the cytosol. alpha-ribazole 5-phosphate phosphatase (EC 3.1.3.-), no gene assigned. MetaNetX MNXR4671.
- 2 S-Adenosyl-L-methionine + Uroporphyrinogen III → 2 S-Adenosyl-L-homocysteine + dihydrosirohydrochlorin + proton in the cytosol. uroporphyrinogen methyltransferase (EC 2.1.1.107), no gene assigned. MetaNetX MNXR5286.
- dihydrosirohydrochlorin + Nicotinamide adenine dinucleotide → proton + Nicotinamide adenine dinucleotide - reduced + sirohydrochlorin in the cytosol. sirohydrochlorin dehydrogenase (NAD) (EC 1.3.1.76, 2.1.1.107), no gene assigned. MetaNetX MNXR69898.
- Fe2+ + sirohydrochlorin → 3 proton + Siroheme in the cytosol. sirohydrochlorin ferrochelatase (EC 2.1.1.107, 1.3.1.76, 4.99.1.4), no gene assigned. MetaNetX MNXR69900.